Unassigned in Salmonella enterica subsp enterica serovar Enteritidis str 648899 3 17
Subsystem of AGORA2 Salmonella enterica subsp enterica serovar Enteritidis str 648899 3 17, a genome-scale metabolic model of Salmonella enterica subsp enterica serovar Enteritidis str 648899 3 17, version 2.01. It holds 6 reactions and 15 genes.

1. Oxaloacetate Decarboxylase, EC 1.1.1.38, 1.1.1.40, 4.1.1.-, 4.1.1.3
   H+ + Oxaloacetate => CO2 + Pyruvate  (cytosol)
   Genes: (SEEE9317_RS31460 or SEEE9317_RS30555) or SEEE9317_RS41655 or SEEE9317_RS40290

2. Propanoate:CoA ligase (AMP-forming) irreversible
   ATP + H+ + Propionate => Propinol adenylate + Diphosphate  (cytosol)
   Genes: WP_000083871.1 or SEEE9317_RS27410

3. Propinol Adenylate:Coa Ligase (AMP-Forming) Ec:6.2.1.17 Ec:6.2.1.1
   Propinol adenylate + CoA <=> AMP + H+ + Propanoyl-CoA  (cytosol)
   Genes: WP_000083871.1 or SEEE9317_RS27410

4. ATP:(R)-Glycerate 3-Phosphotransferase Ec:2.7.1.31
   ATP + D-glycerate => 3-Phospho-D-glycerate + ADP + H+  (cytosol)
   Genes: (SEEE9317_RS37910 or WP_000706485.1 or WP_000706327.1 or SEEE9317_RS36085 or WP_000706370.1 or SEEE9317_RS31965) or (SEEE9317_RS46135 or SEEE9317_RS29845)

5. Isocitrate:NADP+ Oxidoreductase (Decarboxylating) Ec:1.1.1.42
   Isocitrate + NADP+ <=> oxalatosuccinate(3-) + H+ + NADPH  (cytosol)
   Genes: SEEE9317_RS28590

6. Oxalosuccinate:NADP+ Oxidoreductase (Decarboxylating) Ec:1.1.1.42
   oxalatosuccinate(3-) + H+ => 2-Oxoglutarate + CO2  (cytosol)
   Genes: SEEE9317_RS28590